lipid IVA biosynthesis in Alistipes shahii WAL 8301
Subsystem of Generated by homology with MetaCyc database (JunGeng/Microbiota-D3), a genome-scale metabolic model of Alistipes shahii WAL 8301. It holds 5 reactions and 5 genes.

1. UDP-N-acetylglucosamine acyltransferase (UDPNACETYLGLUCOSAMACYLTRANS-RXN), EC 2.3.1.129
   HMA + UDP-N-acetyl-alpha-D-glucosamine => Acyl carrier protein + UDP-3-O-[(3R)-3-hydroxymyristoyl]-N-acetyl-alpha-D-glucosamine  (system)
   Genes: lpxA

2. UDP-3-O-acyl-N-acetylglucosamine deacetylase (UDPACYLGLCNACDEACETYL-RXN), EC 3.5.1.108
   UDP-3-O-[(3R)-3-hydroxymyristoyl]-N-acetyl-alpha-D-glucosamine + H2O => acetate + UDP-3-O-(3-hydroxymyristoyl)-alpha-D-glucosamine  (system)
   Genes: NQ492_RS12810

3. UDP-3-O-(3-hydroxymyristoyl)glucosamine N-acyltransferase (UDPHYDROXYMYRGLUCOSAMNACETYLTRANS-RXN), EC 2.3.1.191
   HMA + UDP-3-O-(3-hydroxymyristoyl)-alpha-D-glucosamine => Acyl carrier protein + UDP-2-N,3-O-bis[(3R)-3-hydroxytetradecanoyl]-alpha-D-glucosamine + H+  (system)
   Genes: lpxD

4. lipid A disaccharide synthase (LIPIDADISACCHARIDESYNTH-RXN), EC 2.4.1.182
   lipid X + UDP-2-N,3-O-bis[(3R)-3-hydroxytetradecanoyl]-alpha-D-glucosamine => lipid A disaccharide (E. coli) + H+ + UDP  (system)
   Genes: lpxB

5. tetraacyldisaccharide 4'-kinase (TETRAACYLDISACC4KIN-RXN), EC 2.7.1.130
   ATP + lipid A disaccharide (E. coli) => ADP + lipid IVA + H+  (system)
   Genes: lpxK

Genes: lpxA, lpxD, NQ492_RS12810, lpxK, lpxB